A KEGG organism pathway
Organism: Enterobacter hormaechei subsp. hormaechei (Prokaryotes > Bacteria > Enterobacteria > Enterobacter)
Genes are placed on KEGG's reference pathway by orthology. The organism may not use every step.

Reaction sequence 1
Step 1: D-Fructose 6-phosphate => D-Glucosamine 6-phosphate. L-Glutamine + D-Fructose 6-phosphate <=> L-Glutamate + D-Glucosamine 6-phosphate (R00768, EC 2.6.1.16). Catalysed by glutamine---fructose-6-phosphate transaminase (isomerizing): LI64_21885.
Step 2: D-Glucosamine 6-phosphate => alpha-D-Glucosamine 1-phosphate. alpha-D-Glucosamine 1-phosphate <=> D-Glucosamine 6-phosphate (R02060, EC 5.4.2.10). Catalysed by phosphoglucosamine mutase: glmM (LI64_19035).
Step 3: alpha-D-Glucosamine 1-phosphate => N-Acetyl-alpha-D-glucosamine 1-phosphate. Acetyl-CoA + alpha-D-Glucosamine 1-phosphate <=> CoA + N-Acetyl-alpha-D-glucosamine 1-phosphate (R05332, EC 2.3.1.157). Catalysed by bifunctional UDP-N-acetylglucosamine pyrophosphorylase / glucosamine-1-phosphate N-acetyltransferase: glmU (LI64_21880).
Step 4: N-Acetyl-alpha-D-glucosamine 1-phosphate => UDP-N-acetyl-alpha-D-glucosamine. UTP + N-Acetyl-alpha-D-glucosamine 1-phosphate <=> Diphosphate + UDP-N-acetyl-alpha-D-glucosamine (R00416, EC 2.7.7.23). Catalysed by bifunctional UDP-N-acetylglucosamine pyrophosphorylase / glucosamine-1-phosphate N-acetyltransferase: glmU.
Step 5: UDP-N-acetyl-alpha-D-glucosamine => UDP-N-acetyl-3-(1-carboxyvinyl)-D-glucosamine. Phosphoenolpyruvate + UDP-N-acetyl-alpha-D-glucosamine <=> UDP-N-acetyl-3-(1-carboxyvinyl)-D-glucosamine + Orthophosphate (R00660, EC 2.5.1.7). Catalysed by UDP-N-acetylglucosamine 1-carboxyvinyltransferase: LI64_19110.
Step 6: UDP-N-acetyl-3-(1-carboxyvinyl)-D-glucosamine => UDP-N-acetylmuramate. UDP-N-acetylmuramate + NAD+ <=> UDP-N-acetyl-3-(1-carboxyvinyl)-D-glucosamine + NADH + H+ (R03191, EC 1.3.1.98). Catalysed by UDP-N-acetylmuramate dehydrogenase: murB (LI64_20865). Alternatively: UDP-N-acetylmuramate + NADP+ <=> UDP-N-acetyl-3-(1-carboxyvinyl)-D-glucosamine + NADPH + H+ (R03192, EC 1.3.1.98). Catalysed by UDP-N-acetylmuramate dehydrogenase: murB.

Reaction sequence 2
Step 1: Sedoheptulose 7-phosphate <=> D-glycero-beta-D-manno-Heptose 7-phosphate (R05645, EC 5.3.1.28). Catalysed by D-sedoheptulose 7-phosphate isomerase: gmhA (LI64_04500).
Step 2: D-glycero-beta-D-manno-Heptose 7-phosphate => D-glycero-beta-D-manno-Heptose 1,7-bisphosphate. ATP + D-glycero-beta-D-manno-Heptose 7-phosphate <=> ADP + D-glycero-beta-D-manno-Heptose 1,7-bisphosphate (R05646, EC 2.7.1.167). Catalysed by D-beta-D-heptose 7-phosphate kinase / D-beta-D-heptose 1-phosphate adenosyltransferase: LI64_18335.
Step 3: D-glycero-beta-D-manno-Heptose 1,7-bisphosphate => D-glycero-beta-D-manno-Heptose 1-phosphate. D-glycero-beta-D-manno-Heptose 1,7-bisphosphate + H2O <=> D-glycero-beta-D-manno-Heptose 1-phosphate + Orthophosphate (R05647, EC 3.1.3.82). Catalysed by D-glycero-D-manno-heptose 1,7-bisphosphate phosphatase: LI64_04400.
Step 4: D-glycero-beta-D-manno-Heptose 1-phosphate => ADP-D-glycero-beta-D-manno-heptose. ATP + D-glycero-beta-D-manno-Heptose 1-phosphate <=> Diphosphate + ADP-D-glycero-beta-D-manno-heptose (R05644, EC 2.7.7.70). Catalysed by D-beta-D-heptose 7-phosphate kinase / D-beta-D-heptose 1-phosphate adenosyltransferase: LI64_18335.
Step 5: ADP-D-glycero-beta-D-manno-heptose <=> ADP-L-glycero-beta-D-manno-heptose (R05176, EC 5.1.3.20). Catalysed by ADP-L-glycero-D-manno-heptose 6-epimerase: rfaD (LI64_00805).

Reaction sequence 3
Step 1: D-Ribulose 5-phosphate => D-Arabinose 5-phosphate. D-Arabinose 5-phosphate <=> D-Ribulose 5-phosphate (R01530, EC 5.3.1.13). Catalysed by arabinose-5-phosphate isomerase: LI64_19150.
Step 2: D-Arabinose 5-phosphate => 3-Deoxy-D-manno-octulosonate 8-phosphate. 3-Deoxy-D-manno-octulosonate 8-phosphate + Orthophosphate <=> Phosphoenolpyruvate + D-Arabinose 5-phosphate + H2O (R03254, EC 2.5.1.55). Catalysed by 2-dehydro-3-deoxyphosphooctonate aldolase (KDO 8-P synthase): LI64_12370.
Step 3: 3-Deoxy-D-manno-octulosonate 8-phosphate => 3-Deoxy-D-manno-octulosonate. 3-Deoxy-D-manno-octulosonate 8-phosphate + H2O <=> 3-Deoxy-D-manno-octulosonate + Orthophosphate (R03350, EC 3.1.3.45). Catalysed by 3-deoxy-D-manno-octulosonate 8-phosphate phosphatase (KDO 8-P phosphatase): LI64_19155.
Step 4: 3-Deoxy-D-manno-octulosonate => CMP-3-deoxy-D-manno-octulosonate. CTP + 3-Deoxy-D-manno-octulosonate <=> Diphosphate + CMP-3-deoxy-D-manno-octulosonate (R03351, EC 2.7.7.38). Catalysed by 3-deoxy-manno-octulosonate cytidylyltransferase (CMP-KDO synthetase): LI64_07860.

Reaction sequence 4
Step 1: D-Glucose 1-phosphate => dTDP-glucose. dTTP + D-Glucose 1-phosphate <=> Diphosphate + dTDP-glucose (R02328, EC 2.7.7.24). Catalysed by glucose-1-phosphate thymidylyltransferase: LI64_13850.
Step 2: dTDP-glucose => dTDP-4-oxo-6-deoxy-D-glucose. dTDP-glucose <=> dTDP-4-oxo-6-deoxy-D-glucose + H2O (R06513, EC 4.2.1.46). Catalysed by dTDP-glucose 4,6-dehydratase: LI64_13855.
Step 3: dTDP-4-oxo-6-deoxy-D-glucose => dTDP-4-amino-4,6-dideoxy-D-galactose. dTDP-4-amino-4,6-dideoxy-D-galactose + 2-Oxoglutarate <=> dTDP-4-oxo-6-deoxy-D-glucose + L-Glutamate (R04438, EC 2.6.1.59). Catalysed by dTDP-4-amino-4,6-dideoxygalactose transaminase: LI64_00925.
Step 4: dTDP-4-amino-4,6-dideoxy-D-galactose => dTDP-4-acetamido-4,6-dideoxy-alpha-D-galactose. Acetyl-CoA + dTDP-4-amino-4,6-dideoxy-D-galactose <=> CoA + dTDP-4-acetamido-4,6-dideoxy-alpha-D-galactose (R10142, EC 2.3.1.210). Catalysed by dTDP-4-amino-4,6-dideoxy-D-galactose acyltransferase: LI64_00920.

Reaction sequence 5
Step 1: alpha-D-Glucose => alpha-D-Glucose 6-phosphate. ATP + alpha-D-Glucose <=> ADP + alpha-D-Glucose 6-phosphate (R01786, EC 2.7.1.2). Catalysed by glucokinase: glk (LI64_15100).
Step 2: alpha-D-Glucose 6-phosphate => D-Glucose 1-phosphate. D-Glucose 1-phosphate <=> alpha-D-Glucose 6-phosphate (R00959, EC 5.4.2.2). Catalysed by phosphoglucomutase: LI64_06635.
Step 3: D-Glucose 1-phosphate => UDP-glucose. UTP + D-Glucose 1-phosphate <=> Diphosphate + UDP-glucose (R00289, EC 2.7.7.9). Catalysed by UTP--glucose-1-phosphate uridylyltransferase: LI64_12235, LI64_13905.

Reaction sequence 6
Step 1: D-Fructose 6-phosphate <=> D-Mannose 6-phosphate. D-Mannose 6-phosphate <=> D-Fructose 6-phosphate (R00772, EC 5.3.1.8). Catalysed by mannose-6-phosphate isomerase: LI64_09795.
Step 2: D-Mannose 6-phosphate <=> D-Mannose 1-phosphate (R01818, EC 5.4.2.8). Catalysed by phosphomannomutase: LI64_01100, LI64_13935.
Step 3: D-Mannose 1-phosphate => GDP-mannose. GTP + D-Mannose 1-phosphate <=> Diphosphate + GDP-mannose (R00885, EC 2.7.7.13). Catalysed by mannose-1-phosphate guanylyltransferase: cpsB (LI64_13940).

Reaction sequence 7
Step 1: alpha-D-Galactose => alpha-D-Galactose 1-phosphate. ATP + alpha-D-Galactose <=> ADP + alpha-D-Galactose 1-phosphate (R01092, EC 2.7.1.6). Catalysed by galactokinase: LI64_06910.
Step 2: alpha-D-Galactose 1-phosphate => UDP-alpha-D-galactose. UDP-glucose + alpha-D-Galactose 1-phosphate <=> D-Glucose 1-phosphate + UDP-alpha-D-galactose (R00955, EC 2.7.7.12). Catalysed by UDPglucose--hexose-1-phosphate uridylyltransferase: LI64_06915.

Reaction sequence 8
Step 1: GDP-mannose => GDP-4-dehydro-6-deoxy-D-mannose. GDP-mannose <=> GDP-4-dehydro-6-deoxy-D-mannose + H2O (R00888, EC 4.2.1.47). Catalysed by GDPmannose 4,6-dehydratase: LI64_13960.
Step 2: GDP-4-dehydro-6-deoxy-D-mannose => GDP-L-fucose. GDP-L-fucose + NADP+ <=> GDP-4-dehydro-6-deoxy-D-mannose + NADPH + H+ (R05692, EC 1.1.1.271). Catalysed by GDP-L-fucose synthase: LI64_13955.

Reaction sequence 9
Step 1: UDP-glucose => UDP-glucuronate. UDP-glucose + H2O + 2 NAD+ <=> UDP-glucuronate + 2 NADH + 2 H+ (R00286, EC 1.1.1.22). Catalysed by UDPglucose 6-dehydrogenase: LI64_13845.
Step 2: UDP-glucuronate <=> UDP-D-galacturonate (R01385, EC 5.1.3.6). Catalysed by UDP-glucuronate 4-epimerase: LI64_13840.

Reaction sequence 10
Step 1: UDP-N-acetyl-alpha-D-glucosamine <=> UDP-N-acetyl-D-mannosamine (R00420, EC 5.1.3.14). Catalysed by UDP-N-acetylglucosamine 2-epimerase (non-hydrolysing): LI64_00910.
Step 2: UDP-N-acetyl-D-mannosamine => UDP-N-acetyl-D-mannosaminouronate. UDP-N-acetyl-D-mannosamine + 2 NAD+ + H2O <=> UDP-N-acetyl-D-mannosaminouronate + 2 NADH + 2 H+ (R03317, EC 1.1.1.336). Catalysed by UDP-N-acetyl-D-mannosaminuronic acid dehydrogenase: wecC (LI64_00915).

Reaction sequence 11 (genes listed for only part of it)
Step 1: Sedoheptulose 7-phosphate <=> D-glycero-alpha-D-manno-Heptose 7-phosphate (R09769, EC 5.3.1.28). Catalysed by D-sedoheptulose 7-phosphate isomerase: gmhA.
Step 2: D-glycero-alpha-D-manno-Heptose 7-phosphate => D-glycero-alpha-D-manno-Heptose 1,7-bisphosphate. Reaction R09770. No gene is listed for this step.
Step 3: D-glycero-alpha-D-manno-Heptose 1,7-bisphosphate => D-glycero-alpha-D-manno-Heptose 1-phosphate. D-glycero-alpha-D-manno-Heptose 1,7-bisphosphate + H2O <=> D-glycero-alpha-D-manno-Heptose 1-phosphate + Orthophosphate (R09771, EC 3.1.3.83). Catalysed by D-glycero-D-manno-heptose 1,7-bisphosphate phosphatase: LI64_04400.
Step 4: D-glycero-alpha-D-manno-Heptose 1-phosphate => GDP-D-glycero-alpha-D-manno-heptose. Reaction R09772. No gene is listed for this step.

Further reactions
- 1,6-Anhydro-N-acetyl-beta-muramate => N-Acetylmuramic acid 6-phosphate. ATP + 1,6-Anhydro-N-acetyl-beta-muramate + H2O <=> ADP + N-Acetylmuramic acid 6-phosphate (R12755, EC 2.7.1.170). Catalysed by anhydro-N-acetylmuramic acid kinase: anmK (LI64_09680).
- N-Acetyl-D-glucosamine => N-Acetyl-D-glucosamine 6-phosphate. ATP + N-Acetyl-D-glucosamine <=> ADP + N-Acetyl-D-glucosamine 6-phosphate (R01201, EC 2.7.1.59). Catalysed by N-acetylglucosamine kinase: LI64_08730.
- UDP-glucose <=> UDP-alpha-D-galactose (R00291, EC 5.1.3.2). Catalysed by UDP-glucose 4-epimerase: LI64_06920, LI64_13865.
- D-Glucose 1-phosphate => ADP-glucose. ATP + D-Glucose 1-phosphate <=> Diphosphate + ADP-glucose (R00948, EC 2.7.7.27). Catalysed by glucose-1-phosphate adenylyltransferase: glgC (LI64_20180).
- alpha-D-Glucose 6-phosphate <=> D-Fructose 6-phosphate (R13199, EC 5.3.1.9). Catalysed by glucose-6-phosphate isomerase: pgi (LI64_01585).
- D-Fructose => D-Fructose 6-phosphate. ATP + D-Fructose <=> ADP + D-Fructose 6-phosphate (R00760, EC 2.7.1.4). Catalysed by fructokinase: LI64_04835, LI64_11115.

The pathway described above: Biosynthesis of nucleotide sugars - Enterobacter hormaechei subsp. hormaechei
KEGG pathway eclz01250
Class: Pathway map

Modules complete in this genome
- CMP-KDO biosynthesis, ribulose-5P => CMP-KDO (M00063)
- ADP-LDmanHep biosynthesis, sedoheptulose-7P => ADP-LDmanHep (M00064)
- UDP-Glc biosynthesis, Glc => UDP-Glc (M00549)
- UDP-Gal biosynthesis, Gal => UDP-Gal (M00554)
- UDP-GlcNAc biosynthesis, prokaryotes, Fru-6P => UDP-GlcNAc (M00909)
- UDP-MurNAc biosynthesis, Fru-6P => UDP-MurNAc (M00995)
- GDP-L-Fuc biosynthesis, GDP-Man => GDP-L-Fuc (M01016)
- UDP-GlcA/GalA biosynthesis, UDP-Glc => UDP-GlcA => UDP-GalA (M00999)
- UDP-ManNAcA biosynthesis, UDP-GlcNAc => UDP-ManNAcA (M01014)
- dTDP-D-Fuc4NAc biosynthesis, Glc-1P => dTDP-D-Fuc4NAc (M01025)
- GDP-Man biosynthesis, Fru-6P => GDP-Man (M01000)
